Pathway: Caprolactam degradation - Rhizobium sp. BT03
KEGG pathway rhiz00930
Organism: Rhizobium sp. BT03 (Prokaryotes > Bacteria > Alphaproteobacteria > Rhizobium)
Derived from the reference map by orthology, which does not show that the pathway is active here.
Only part of this genome's gene assignments is listed here.
Class: Metabolism > Xenobiotics biodegradation and metabolism

Reactions
  5-Carboxy-2-pentenoyl-CoA => (3S)-3-Hydroxyadipyl-CoA. 5-Carboxy-2-pentenoyl-CoA + H2O <=> (3S)-3-Hydroxyadipyl-CoA (R06942, EC 4.2.1.17). Catalysed by enoyl-CoA hydratase: QMO80_002219.
